Glyoxylate and dicarboxylate metabolism in Liquorilactobacillus vini DSM 20605
Subsystem of Lactobacillus vini DSM 20605 (Tjmoutinho/Lactobacillus), a genome-scale metabolic model of Liquorilactobacillus vini DSM 20605. It holds 5 reactions and 4 genes.
The model file names no subsystems; reactions are grouped by the subsystem or pathway that their identifiers have in BiGG, VMH, KEGG or MetaCyc, so a group may be only a fragment of its pathway.

1. (R)-Glycerate:NAD+ oxidoreductase, EC 1.1.1.60
   NAD + Glycerate ⇌ NADH + H+ + Tartronate semialdehyde  (cytosol)
   Genes: 1133569_._4_._peg_._2034 or 1133569_._4_._peg_._2034

2. (R)-Glycerate:NADP+ oxidoreductase, EC 1.1.1.60
   NADP + Glycerate ⇌ NADPH + H+ + Tartronate semialdehyde  (cytosol)
   Genes: 1133569_._4_._peg_._2034 or 1133569_._4_._peg_._2034

3. glycine synthase, EC 1.4.4.2, 1.8.1.4, 2.1.2.10
   NAD + Glycine + Tetrahydrofolate ⇌ NADH + CO2 + NH3 + 5-10-Methylenetetrahydrofolate  (cytosol)
   Genes: 1133569_._4_._peg_._40

4. 2-Phosphoglycolate phosphohydrolase, EC 3.1.3.18
   H2O + 2-Phosphoglycolate → Phosphate + Glycolate  (cytosol)
   Genes: 1133569_._4_._peg_._1272

5. Glycolate:oxygen 2-oxidoreductase, EC 1.1.3.15
   O2 + Glycolate → H2O2 + Glyoxalate  (cytosol)
   Genes: 1133569_._4_._peg_._1472

Genes: 1133569_._4_._peg_._2034, 1133569_._4_._peg_._40, 1133569_._4_._peg_._1472, 1133569_._4_._peg_._1272